One subsystem of Path2Models BMID000000140779, a genome-scale metabolic model of Shewanella halifaxensis (strain HAW-EB4): 7 reactions and 22 genes.
The model assigns no subsystems; reactions are grouped by the KEGG pathway of their KEGG reaction, so a group may be only a fragment of its pathway. Arrows are two-way because the pipeline did not curate directions.

- H2O + crotonoyl-CoA(4-) <-> (S)-3-hydroxybutanoyl-CoA(4-) in the intracellular. (S)-3-Hydroxybutanoyl-CoA hydro-lyase (EC 4.2.1.-, 4.2.1.116, 4.2.1.17, 4.2.1.55), encoded by Shal_0016 or Shal_2127 or Shal_2129 or Shal_2670 or MetaCyc_GH1X_2193_MONOMER or MetaCyc_GH1X_2212_MONOMER or MetaCyc_GH1X_2214_MONOMER or MetaCyc_GH1X_2227_MONOMER or MetaCyc_GH1X_2974_MONOMER or MetaCyc_GH1X_2975_MONOMER or MetaCyc_GH1X_2991_MONOMER or MetaCyc_GH1X_3004_MONOMER or MetaCyc_GH1X_3784_MONOMER or MetaCyc_GH1X_3917_MONOMER. KEGG R03026.
- H(+) + NADH(2-) + acetoacetyl-CoA(4-) <-> (S)-3-hydroxybutanoyl-CoA(4-) + NAD(+) in the intracellular. (S)-3-Hydroxybutanoyl-CoA:NAD+ oxidoreductase (EC 1.1.1.157, 1.1.1.211, 1.1.1.35), encoded by Shal_0016 or Shal_2670. KEGG R01975.
- H2O + NAD(+) + 4-trimethylammoniobutanal <-> 2 H(+) + NADH(2-) + 4-(trimethylammonio)butanoate in the intracellular. 4-Trimethylammoniobutanal:NAD+ 1-oxidoreductase (EC 1.2.1.3, 1.2.1.47), encoded by Shal_0328. KEGG R03283.
- H(+) + NADH(2-) + crotonoyl-CoA(4-) <-> butanoyl-CoA + NAD(+) in the intracellular. Butanoyl-CoA:(acceptor) 2,3-oxidoreductase (EC 1.3.1.44, 1.3.8.1, 1.3.99.2), encoded by Shal_1890. KEGG R01171.
- CoA + acetoacetyl-CoA(4-) <-> 2 acetyl-CoA(4-) in the intracellular. Acetyl-CoA:acetyl-CoA C-acetyltransferase (EC 2.3.1.16, 2.3.1.9), encoded by Shal_2132 or Shal_2141 or Shal_2748 or Shal_2878. KEGG R00238.
- 2 H(+) + 2-oxoadipate(2-) + Enzyme N6-(lipoyl)lysine <-> CO(2) + [Dihydrolipoyllysine-residue succinyltransferase] S-glutaryldihydrolipoyllysine in the intracellular. 2-Oxoadipate:lipoamde 2-oxidoreductase(decarboxylating and acceptor-succinylating) (EC 1.2.4.2), encoded by Shal_2489. KEGG R01940.
- dihydrolipoylprotein + glutaryl-CoA(5-) <-> CoA + [Dihydrolipoyllysine-residue succinyltransferase] S-glutaryldihydrolipoyllysine in the intracellular. Glutaryl-CoA:dihydrolipoamide S-succinyltransferase (EC 2.3.1.61), encoded by Shal_2488. KEGG R02571.

Genes: Shal_0016, Shal_2670, Shal_2127, Shal_2129, MetaCyc_GH1X_2193_MONOMER, MetaCyc_GH1X_2212_MONOMER, MetaCyc_GH1X_2214_MONOMER, MetaCyc_GH1X_2227_MONOMER, MetaCyc_GH1X_2974_MONOMER, MetaCyc_GH1X_2975_MONOMER, MetaCyc_GH1X_2991_MONOMER, MetaCyc_GH1X_3004_MONOMER, MetaCyc_GH1X_3784_MONOMER, MetaCyc_GH1X_3917_MONOMER, Shal_2132, Shal_2141, Shal_2748, Shal_2878, Shal_2489, Shal_0328, Shal_2488, Shal_1890

Subsystem: Lysine degradation